Path2Models BMID000000141756: Chloroalkane and chloroalkene degradation
Organism: Corynebacterium diphtheriae (strain HC04)
2 reactions and 1 gene.
The model assigns no subsystems; reactions are grouped by the KEGG pathway of their KEGG reaction, so a group may be only a fragment of its pathway. Arrows are two-way because the pipeline did not curate directions.

1. trans-3-Chloro-2-propene-1-ol:NAD+ oxidoreductase, EC 1.1.1.1
   H(+) + NADH(2-) + trans-3-Chloroallyl aldehyde <-> 3-chloroprop-2-en-1-ol + NAD(+)  (intracellular)
   Genes: CDHC04_2039

2. cis-3-chloro-2-propene-1-ol:NAD+ oxidoreductase, EC 1.1.1.1
   H(+) + NADH(2-) + cis-3-Chloroallyl aldehyde <-> cis-3-chloroprop-2-en-1-ol + NAD(+)  (intracellular)
   Genes: CDHC04_2039